AGORA2 Haemophilus influenzae R2866: Glycerophospholipid metabolism (part 1 of 2)
Organism: Haemophilus influenzae R2866
175 reactions and 18 genes.
Reactions are grouped by the subsystem they have in other AGORA2 strains.

1. 14-methyl-hexa-decanoyl-ACP[acyl-carrier-protein] transferase, EC 2.3.1.180
   14-methyl-hexa-decanoyl-ACP + CoA ⇌ acyl carrier protein + fa12coa,Anteiso-C17:0 CoA Anteisoheptadecanoyl-CoA  (cytoplasm)
   Genes: R2866_RS02160
   MetaNetX MNXR53361

2. 2-methylbutanoyl-CoA[acyl-carrier-protein] transferase, EC 2.3.1.180
   2-methylbutanoyl-CoA(4-) + acyl carrier protein ⇌ 2-methylbutanoyl-ACP,2-methylbutyryl-ACP + CoA  (cytoplasm)
   Genes: R2866_RS02160
   MetaNetX MNXR53357

3. 12-methyl-tetra-decanoyl-ACP[acyl-carrier-protein] transferase, EC 2.3.1.180
   12-methyl-tetra-decanoyl-ACP + CoA ⇌ acyl carrier protein + fa4coa,Anteiso-C15:0 CoA Anteisopentadecanoyl-CoA  (cytoplasm)
   Genes: R2866_RS02160
   MetaNetX MNXR53360

4. 2-methylpropionyl-CoA[acyl-carrier-protein] transferase, EC 2.3.1.180
   acyl carrier protein + isobutyryl-CoA(4-) ⇌ 2-methylpropionyl-ACP,isobutyryl-ACP + CoA  (cytoplasm)
   Genes: R2866_RS02160
   MetaNetX MNXR53359

5. 14-methyl-pentadecanoyl-ACP[acyl-carrier-protein] transferase, EC 2.3.1.180
   14-methyl-pentadecanoyl-ACP + CoA ⇌ acyl carrier protein + fa6coa,Iso-C16:0 CoA Isohexadecanoyl-CoA  (cytoplasm)
   Genes: R2866_RS02160
   MetaNetX MNXR53365

6. 15-methyl-hexa-decanoyl-ACP[acyl-carrier-protein] transferase, EC 2.3.1.180
   15-methyl-hexa-decanoyl-ACP + CoA ⇌ acyl carrier protein + fa11coa, Iso-C17:0 CoA Isoheptadecanoyl-CoA  (cytoplasm)
   Genes: R2866_RS02160
   MetaNetX MNXR53363

7. 13-methyl-tetra-decanoyl-ACP[acyl-carrier-protein] transferase, EC 2.3.1.180
   13-methyl-tetra-decanoyl-ACP + CoA ⇌ acyl carrier protein + fa3coa,Iso-C15:0 CoA Isopentadecanoyl-CoA  (cytoplasm)
   Genes: R2866_RS02160
   MetaNetX MNXR53362

8. 12-methyl-tridecanoyl-ACP[acyl-carrier-protein] transferase, EC 2.3.1.180
   12-methyl-tridecanoyl-ACP + CoA ⇌ acyl carrier protein + fa1coa,Iso-C14:0 CoA Isotetradecanoyl-CoA  (cytoplasm)
   Genes: R2866_RS02160
   MetaNetX MNXR53364

9. 3-methylbutanoyl-CoA[acyl-carrier-protein] transferase, EC 2.3.1.180
   acyl carrier protein + Isovaleryl-CoA ⇌ 3-methylbutanoyl-ACP,isovaleryl-ACP + CoA  (cytoplasm)
   Genes: R2866_RS02160
   MetaNetX MNXR53358

10. hexadecanoyl-ACP[acyl-carrier-protein] transferase, EC 2.3.1.180
   CoA + Palmitoyl-ACP (n-C16:0ACP) ⇌ acyl carrier protein + Palmitoyl-CoA (n-C16:0CoA)  (cytoplasm)
   Genes: R2866_RS02160
   MetaNetX MNXR78083

11. stearyl-ACP[acyl-carrier-protein] transferase, EC 2.3.1.180
   CoA + Octadecanoyl-ACP (n-C18:0ACP) ⇌ acyl carrier protein + Stearoyl-CoA (n-C18:0CoA)  (cytoplasm)
   Genes: R2866_RS02160
   MetaNetX MNXR53368

12. tetradecanoyl-ACP[acyl-carrier-protein] transferase, EC 2.3.1.180
   CoA + Myristoyl-ACP (n-C14:0ACP) ⇌ acyl carrier protein + Tetradecanoyl-CoA (n-C14:0CoA)  (cytoplasm)
   Genes: R2866_RS02160
   MetaNetX MNXR53366

13. myristoyl-1-acylglycerol-3-phosphate O-acyltransferase, EC 2.3.1.51
   1-tetradecanoyl-sn-glycerol 3-phosphate + Tetradecanoyl-CoA (n-C14:0CoA) → CoA + 1,2-ditetradecanoyl-sn-glycerol 3-phosphate  (cytoplasm)
   Genes: R2866_RS08325
   MetaNetX MNXR94333

14. CDP-diacylglycerol synthetase (n-C14:0), EC 2.7.7.41
   CTP + H+ + 1,2-ditetradecanoyl-sn-glycerol 3-phosphate → CDP-1,2-ditetradecanoylglycerol + Diphosphate  (cytoplasm)
   Genes: R2866_RS07345
   MetaNetX MNXR82152

15. Phosphatidylglycerol synthase (n-C14:0), EC 2.7.8.5
   CDP-1,2-ditetradecanoylglycerol + Glycerol 3-phosphate → CMP + H+ + Phosphatidylglycerophosphate (ditetradecanoyl, n-C14:0)  (cytoplasm)
   Genes: R2866_RS02340
   MetaNetX MNXR69693

16. phosphatidylglycerol phosphate phosphatase (n-C14:0), EC 3.1.3.27
   H2O + Phosphatidylglycerophosphate (ditetradecanoyl, n-C14:0) → Phosphatidylglycerol (ditetradecanoyl, n-C14:0) + phosphate  (cytoplasm)
   Genes: R2866_RS04445 or R2866_RS01890
   MetaNetX MNXR94243

17. Phosphatidylserine syntase (n-C14:0), EC 2.7.8.8
   CDP-1,2-ditetradecanoylglycerol + L-serine → CMP + H+ + phosphatidylserine (ditetradecanoyl, n-C14:0)  (cytoplasm)
   Genes: R2866_RS00755
   MetaNetX MNXR69813

18. Phosphatidylserine decarboxylase (n-C14:0), EC 4.1.1.65
   H+ + phosphatidylserine (ditetradecanoyl, n-C14:0) → CO2 + phosphatidylethanolamine (ditetradecanoyl, n-C14:0)  (cytoplasm)
   Genes: R2866_RS02135
   MetaNetX MNXR69802

19. stearoyl-1-acylglycerol-3-phosphate O-acyltransferase, EC 2.3.1.51
   1-octadecanoyl-sn-glycerol 3-phosphate + Stearoyl-CoA (n-C18:0CoA) → CoA + 1,2-dioctadecanoyl-sn-glycerol 3-phosphate  (cytoplasm)
   Genes: R2866_RS08325
   MetaNetX MNXR94334

20. CDP-diacylglycerol synthetase (n-C18:0), EC 2.7.7.41
   CTP + H+ + 1,2-dioctadecanoyl-sn-glycerol 3-phosphate → CDP-1,2-dioctadecanoylglycerol + Diphosphate  (cytoplasm)
   Genes: R2866_RS07345
   MetaNetX MNXR82154

21. Phosphatidylglycerol synthase (n-C18:0), EC 2.7.8.5
   CDP-1,2-dioctadecanoylglycerol + Glycerol 3-phosphate → CMP + H+ + Phosphatidylglycerophosphate (dioctadecanoyl, n-C18:0)  (cytoplasm)
   Genes: R2866_RS02340
   MetaNetX MNXR69698

22. phosphatidylglycerol phosphate phosphatase (n-C18:0), EC 3.1.3.27
   H2O + Phosphatidylglycerophosphate (dioctadecanoyl, n-C18:0) → Phosphatidylglycerol (dioctadecanoyl, n-C18:0) + phosphate  (cytoplasm)
   Genes: R2866_RS04445 or R2866_RS01890
   MetaNetX MNXR69686

23. stearoyl-cardiolipin synthase, EC 2.7.8.-
   2 Phosphatidylglycerol (dioctadecanoyl, n-C18:0) ⇌ cardiolipin (tetraoctadecanoyl, n-C18:0) + Glycerol  (cytoplasm)
   MetaNetX MNXR80555

24. anteisoheptadecanoyl-cardiolipin synthase, EC 2.7.8.-
   2 Phosphatidylglycerol (14-methyl-hexadecanoyl, anteiso-C17) ⇌ cardiolipin (14-methyl-hexadecanoyl, anteiso-C17) + Glycerol  (cytoplasm)
   MetaNetX MNXR80557

25. isoheptadecanoyl-cardiolipin synthase, EC 2.7.8.-
   2 Phosphatidylglycerol (15-methyl-hexadecanoyl, iso-C17) ⇌ cardiolipin (15-methyl-hexadecanoyl, iso-C17) + Glycerol  (cytoplasm)
   MetaNetX MNXR80556

26. Glycerol Kinase, EC 2.7.1.30
   ATP + Glycerol → ADP + Glycerol 3-phosphate + H+  (cytoplasm)
   Genes: R2866_RS08960
   Rhea 21647; KEGG R00847; MetaNetX MNXR100348

27. glycerol-3-phosphate acyltransferase (C12:0), EC 2.3.1.15
   Dodecanoyl-ACP (n-C12:0ACP) + Glycerol 3-phosphate → 1-acyl-sn-glycerol 3-phosphate(2-) + acyl carrier protein  (cytoplasm)
   Genes: R2866_RS08260 or (R2866_RS01590 and unknown gene)
   MetaNetX MNXR55513

28. 1-tetradecanoyl-sn-glycerol 3-phosphate O-acyltransferase (n-C12:0), EC 2.3.1.51
   1-acyl-sn-glycerol 3-phosphate(2-) + Dodecanoyl-ACP (n-C12:0ACP) → acyl carrier protein + 1,2-didodecanoyl-sn-glycerol 3-phosphate  (cytoplasm)
   Genes: R2866_RS08325
   MetaNetX MNXR68311

29. CDP-diacylglycerol synthetase (n-C12:0), EC 2.7.7.41
   CTP + H+ + 1,2-didodecanoyl-sn-glycerol 3-phosphate → CDP-1,2-didodecanoylglycerol + Diphosphate  (cytoplasm)
   Genes: R2866_RS07345
   MetaNetX MNXR68647

30. Phosphatidylglycerol synthase (n-C12:0), EC 2.7.8.5
   CDP-1,2-didodecanoylglycerol + Glycerol 3-phosphate → CMP + H+ + Phosphatidylglycerophosphate (didodecanoyl, n-C12:0)  (cytoplasm)
   Genes: R2866_RS02340
   MetaNetX MNXR69692

31. phosphatidylglycerol phosphate phosphatase (n-C14:0), EC 3.1.3.27
   H2O + Phosphatidylglycerophosphate (didodecanoyl, n-C12:0) → Phosphatidylglycerol (didodecanoyl, n-C12:0) + phosphate  (cytoplasm)
   Genes: R2866_RS04445 or R2866_RS01890
   MetaNetX MNXR69680

32. Phosphatidylserine syntase (n-C12:0), EC 2.7.8.8
   CDP-1,2-didodecanoylglycerol + L-serine → CMP + H+ + phosphatidylserine (didodecanoyl, n-C12:0)  (cytoplasm)
   Genes: R2866_RS00755
   MetaNetX MNXR69812

33. Phosphatidylserine decarboxylase (n-C12:0), EC 4.1.1.65
   H+ + phosphatidylserine (didodecanoyl, n-C12:0) → CO2 + phosphatidylethanolamine (didodecanoyl, n-C12:0)  (cytoplasm)
   Genes: R2866_RS02135
   MetaNetX MNXR84034

34. Lysophospholipase L1 (2-acylglycerophosphotidate, n-C12:0), EC 3.1.1.5
   1-acyl-sn-glycerol 3-phosphate(2-) + H2O → laurate + Glycerol 3-phosphate + H+  (cytoplasm)
   Genes: R2866_RS09210
   MetaNetX MNXR3269

35. glycerol-3-phosphate acyltransferase (C14:0), EC 2.3.1.15
   Glycerol 3-phosphate + Myristoyl-ACP (n-C14:0ACP) → 1-tetradecanoyl-sn-glycerol 3-phosphate + acyl carrier protein  (cytoplasm)
   Genes: R2866_RS08260 or (R2866_RS01590 and unknown gene)
   MetaNetX MNXR69065

36. 1-tetradecanoyl-sn-glycerol 3-phosphate O-acyltransferase (n-C14:0), EC 2.3.1.51
   1-tetradecanoyl-sn-glycerol 3-phosphate + Myristoyl-ACP (n-C14:0ACP) → acyl carrier protein + 1,2-ditetradecanoyl-sn-glycerol 3-phosphate  (cytoplasm)
   Genes: R2866_RS08325
   MetaNetX MNXR81582

37. Lysophospholipase L1 (2-acylglycerophosphotidate, n-C14:0), EC 3.1.1.5
   1-tetradecanoyl-sn-glycerol 3-phosphate + H2O → Glycerol 3-phosphate + H+ + tetradecanoate (n-C14:0)  (cytoplasm)
   Genes: R2866_RS09210
   MetaNetX MNXR3270

38. glycerol-3-phosphate acyltransferase (C14:1), EC 2.3.1.15
   Glycerol 3-phosphate + cis-tetradec-7-enoyl-[acyl-carrier protein] (n-C14:1) → 1-tetradec-7-enoyl-sn-glycerol 3-phosphate + acyl carrier protein  (cytoplasm)
   Genes: R2866_RS08260 or (R2866_RS01590 and unknown gene)
   MetaNetX MNXR69066

39. 1-tetradec-7-enoyl-sn-glycerol 3-phosphate O-acyltransferase (n-C14:1), EC 2.3.1.51
   1-tetradec-7-enoyl-sn-glycerol 3-phosphate + cis-tetradec-7-enoyl-[acyl-carrier protein] (n-C14:1) → acyl carrier protein + 1,2-ditetradec-7-enoyl-sn-glycerol 3-phosphate  (cytoplasm)
   Genes: R2866_RS08325
   MetaNetX MNXR68313

40. CDP-diacylglycerol synthetase (n-C14:1), EC 2.7.7.41
   CTP + H+ + 1,2-ditetradec-7-enoyl-sn-glycerol 3-phosphate → CDP-1,2-ditetradec-7-enoylglycerol + Diphosphate  (cytoplasm)
   Genes: R2866_RS07345
   MetaNetX MNXR68649

41. Phosphatidylglycerol synthase (n-C14:1), EC 2.7.8.5
   CDP-1,2-ditetradec-7-enoylglycerol + Glycerol 3-phosphate → CMP + H+ + Phosphatidylglycerophosphate (ditetradec-7-enoyl, n-C14:1)  (cytoplasm)
   Genes: R2866_RS02340
   MetaNetX MNXR69694

42. phosphatidylglycerol phosphate phosphatase (n-C14:1), EC 3.1.3.27
   H2O + Phosphatidylglycerophosphate (ditetradec-7-enoyl, n-C14:1) → Phosphatidylglycerol (ditetradec-7-enoyl, n-C14:1) + phosphate  (cytoplasm)
   Genes: R2866_RS04445 or R2866_RS01890
   MetaNetX MNXR94244

43. Phosphatidylserine syntase (n-C14:1), EC 2.7.8.8
   CDP-1,2-ditetradec-7-enoylglycerol + L-serine → CMP + H+ + phosphatidylserine (ditetradec-7-enoyl, n-C14:1)  (cytoplasm)
   Genes: R2866_RS00755
   MetaNetX MNXR69814

44. Phosphatidylserine decarboxylase (n-C14:1), EC 4.1.1.65
   H+ + phosphatidylserine (ditetradec-7-enoyl, n-C14:1) → CO2 + phosphatidylethanolamine (ditetradec-7-enoyl, n-C14:1)  (cytoplasm)
   Genes: R2866_RS02135
   MetaNetX MNXR94266

45. Lysophospholipase L1 (2-acylglycerophosphotidate, n-C14:1), EC 3.1.1.5
   1-tetradec-7-enoyl-sn-glycerol 3-phosphate + H2O → Glycerol 3-phosphate + H+ + tetradecenoate (n-C14:1)  (cytoplasm)
   Genes: R2866_RS09210
   MetaNetX MNXR69333

46. glycerol-3-phosphate acyltransferase (C16:0), EC 2.3.1.15
   Glycerol 3-phosphate + Palmitoyl-ACP (n-C16:0ACP) → 1-hexadecanoyl-sn-glycerol 3-phosphate + acyl carrier protein  (cytoplasm)
   Genes: R2866_RS08260 or (R2866_RS01590 and unknown gene)
   MetaNetX MNXR69067

47. palmitoyl-1-acylglycerol-3-phosphate O-acyltransferase, EC 2.3.1.51
   1-hexadecanoyl-sn-glycerol 3-phosphate + Palmitoyl-CoA (n-C16:0CoA) → CoA + 1,2-dihexadecanoyl-sn-glycerol 3-phosphate  (cytoplasm)
   Genes: R2866_RS08325
   MetaNetX MNXR94332

48. CDP-diacylglycerol synthetase (n-C16:0), EC 2.7.7.41
   CTP + H+ + 1,2-dihexadecanoyl-sn-glycerol 3-phosphate → CDP-1,2-dihexadecanoylglycerol + Diphosphate  (cytoplasm)
   Genes: R2866_RS07345
   MetaNetX MNXR82153

49. Phosphatidylglycerol synthase (n-C16:0), EC 2.7.8.5
   CDP-1,2-dihexadecanoylglycerol + Glycerol 3-phosphate → CMP + H+ + Phosphatidylglycerophosphate (dihexadecanoyl, n-C16:0)  (cytoplasm)
   Genes: R2866_RS02340
   MetaNetX MNXR69695

50. phosphatidylglycerol phosphate phosphatase (n-C16:0), EC 3.1.3.27
   H2O + Phosphatidylglycerophosphate (dihexadecanoyl, n-C16:0) → Phosphatidylglycerol (dihexadecanoyl, n-C16:0) + phosphate  (cytoplasm)
   Genes: R2866_RS04445 or R2866_RS01890
   MetaNetX MNXR69683

51. Phosphatidylserine syntase (n-C16:0), EC 2.7.8.8
   CDP-1,2-dihexadecanoylglycerol + L-serine → CMP + H+ + phosphatidylserine (dihexadecanoyl, n-C16:0)  (cytoplasm)
   Genes: R2866_RS00755
   MetaNetX MNXR69815

52. Phosphatidylserine decarboxylase (n-C16:0), EC 4.1.1.65
   H+ + phosphatidylserine (dihexadecanoyl, n-C16:0) → CO2 + phosphatidylethanolamine (dihexadecanoyl, n-C16:0)  (cytoplasm)
   Genes: R2866_RS02135
   MetaNetX MNXR69804

53. 1-hexadecanoyl-sn-glycerol 3-phosphate O-acyltransferase (n-C16:0), EC 2.3.1.51
   1-hexadecanoyl-sn-glycerol 3-phosphate + Palmitoyl-ACP (n-C16:0ACP) → acyl carrier protein + 1,2-dihexadecanoyl-sn-glycerol 3-phosphate  (cytoplasm)
   Genes: R2866_RS08325
   MetaNetX MNXR81583

54. Lysophospholipase L1 (2-acylglycerophosphotidate, n-C16:0), EC 3.1.1.5
   1-hexadecanoyl-sn-glycerol 3-phosphate + H2O → Glycerol 3-phosphate + H+ + Hexadecanoate (n-C16:0)  (cytoplasm)
   Genes: R2866_RS09210
   MetaNetX MNXR69334

55. glycerol-3-phosphate acyltransferase (C16:1), EC 2.3.1.15
   Glycerol 3-phosphate + cis-hexadec-9-enoyl-[acyl-carrier protein] (n-C16:1) → 1-hexadec-9-enoyl-sn-glycerol 3-phosphate + acyl carrier protein  (cytoplasm)
   Genes: R2866_RS08260 or (R2866_RS01590 and unknown gene)
   MetaNetX MNXR82925

56. 1-hexadec-7-enoyl-sn-glycerol 3-phosphate O-acyltransferase (n-C16:1), EC 2.3.1.51
   1-hexadec-9-enoyl-sn-glycerol 3-phosphate + cis-hexadec-9-enoyl-[acyl-carrier protein] (n-C16:1) → acyl carrier protein + 1,2-dihexadec-9-enoyl-sn-glycerol 3-phosphate  (cytoplasm)
   Genes: R2866_RS08325
   MetaNetX MNXR81585

57. CDP-diacylglycerol synthetase (n-C16:1), EC 2.7.7.41
   CTP + H+ + 1,2-dihexadec-9-enoyl-sn-glycerol 3-phosphate → CDP-1,2-dihexadec-9-enoylglycerol + Diphosphate  (cytoplasm)
   Genes: R2866_RS07345
   MetaNetX MNXR68652

58. Phosphatidylglycerol synthase (n-C16:1), EC 2.7.8.5
   CDP-1,2-dihexadec-9-enoylglycerol + Glycerol 3-phosphate → CMP + H+ + Phosphatidylglycerophosphate (dihexadec-9-enoyl, n-C16:1)  (cytoplasm)
   Genes: R2866_RS02340
   MetaNetX MNXR69697

59. phosphatidylglycerol phosphate phosphatase (n-C16:1), EC 3.1.3.27
   H2O + Phosphatidylglycerophosphate (dihexadec-9-enoyl, n-C16:1) → Phosphatidylglycerol (dihexadec-9-enoyl, n-C16:1) + phosphate  (cytoplasm)
   Genes: R2866_RS04445 or R2866_RS01890
   MetaNetX MNXR69685

60. Phosphatidylserine syntase (n-C16:1), EC 2.7.8.8
   CDP-1,2-dihexadec-9-enoylglycerol + L-serine → CMP + H+ + phosphatidylserine (dihexadec-9-enoyl, n-C16:1)  (cytoplasm)
   Genes: R2866_RS00755
   MetaNetX MNXR69816

61. Phosphatidylserine decarboxylase (n-C16:1), EC 4.1.1.65
   H+ + phosphatidylserine (dihexadec-9-enoyl, n-C16:1) → CO2 + phosphatidylethanolamine (dihexadec-9enoyl, n-C16:1)  (cytoplasm)
   Genes: R2866_RS02135
   MetaNetX MNXR84036

62. Lysophospholipase L1 (2-acylglycerophosphotidate, n-C16:1), EC 3.1.1.5
   1-hexadec-9-enoyl-sn-glycerol 3-phosphate + H2O → Glycerol 3-phosphate + H+ + Hexadecenoate (n-C16:1)  (cytoplasm)
   Genes: R2866_RS09210
   MetaNetX MNXR80380

63. glycerol-3-phosphate acyltransferase (C18:0), EC 2.3.1.15
   Glycerol 3-phosphate + Octadecanoyl-ACP (n-C18:0ACP) → 1-octadecanoyl-sn-glycerol 3-phosphate + acyl carrier protein  (cytoplasm)
   Genes: R2866_RS08260 or (R2866_RS01590 and unknown gene)
   MetaNetX MNXR82926

64. 1-octadecanoyl-sn-glycerol 3-phosphate O-acyltransferase (n-C18:0), EC 2.3.1.51
   1-octadecanoyl-sn-glycerol 3-phosphate + Octadecanoyl-ACP (n-C18:0ACP) → acyl carrier protein + 1,2-dioctadecanoyl-sn-glycerol 3-phosphate  (cytoplasm)
   Genes: R2866_RS08325
   MetaNetX MNXR81586

65. Lysophospholipase L1 (2-acylglycerophosphotidate, n-C18:0), EC 3.1.1.5
   1-octadecanoyl-sn-glycerol 3-phosphate + H2O → Glycerol 3-phosphate + H+ + octadecanoate (n-C18:0)  (cytoplasm)
   Genes: R2866_RS09210
   MetaNetX MNXR69336

66. glycerol-3-phosphate acyltransferase (C18:1), EC 2.3.1.15
   Glycerol 3-phosphate + cis-octadec-11-enoyl-[acyl-carrier protein] (n-C18:1) → 1-octadec-11-enoyl-sn-glycerol 3-phosphate + acyl carrier protein  (cytoplasm)
   Genes: R2866_RS08260 or (R2866_RS01590 and unknown gene)
   MetaNetX MNXR82928

67. 1-octadec-7-enoyl-sn-glycerol 3-phosphate O-acyltransferase (n-C18:1), EC 2.3.1.51
   1-octadec-11-enoyl-sn-glycerol 3-phosphate + cis-octadec-11-enoyl-[acyl-carrier protein] (n-C18:1) → acyl carrier protein + 1,2-dioctadec-11-enoyl-sn-glycerol 3-phosphate  (cytoplasm)
   Genes: R2866_RS08325
   MetaNetX MNXR81588

68. CDP-diacylglycerol synthetase (n-C18:1), EC 2.7.7.41
   CTP + H+ + 1,2-dioctadec-11-enoyl-sn-glycerol 3-phosphate → CDP-1,2-dioctadec-11-enoylglycerol + Diphosphate  (cytoplasm)
   Genes: R2866_RS07345
   MetaNetX MNXR68654

69. Phosphatidylglycerol synthase (n-C18:1), EC 2.7.8.5
   CDP-1,2-dioctadec-11-enoylglycerol + Glycerol 3-phosphate → CMP + H+ + Phosphatidylglycerophosphate (dioctadec-11-enoyl, n-C18:1)  (cytoplasm)
   Genes: R2866_RS02340
   MetaNetX MNXR69699

70. phosphatidylglycerol phosphate phosphatase (n-C18:1), EC 3.1.3.27
   H2O + Phosphatidylglycerophosphate (dioctadec-11-enoyl, n-C18:1) → Phosphatidylglycerol (dioctadec-11-enoyl, n-C18:1) + phosphate  (cytoplasm)
   Genes: R2866_RS04445 or R2866_RS01890
   MetaNetX MNXR69687

71. Phosphatidylserine syntase (n-C18:1), EC 2.7.8.8
   CDP-1,2-dioctadec-11-enoylglycerol + L-serine → CMP + H+ + phosphatidylserine (dioctadec-11-enoyl, n-C18:1)  (cytoplasm)
   Genes: R2866_RS00755
   MetaNetX MNXR69818

72. Phosphatidylserine decarboxylase (n-C18:1), EC 4.1.1.65
   H+ + phosphatidylserine (dioctadec-11-enoyl, n-C18:1) → CO2 + phosphatidylethanolamine (dioctadec-11-enoyl, n-C18:1)  (cytoplasm)
   Genes: R2866_RS02135
   MetaNetX MNXR69807

73. Lysophospholipase L1 (2-acylglycerophosphotidate, n-C18:1), EC 3.1.1.5
   1-octadec-11-enoyl-sn-glycerol 3-phosphate + H2O → Glycerol 3-phosphate + H+ + octadecenoate (n-C18:1)  (cytoplasm)
   Genes: R2866_RS09210
   MetaNetX MNXR69337

74. anteisopentadecanoyl-glycerol-3-phosphate O-acyltransferase, EC 2.3.1.15
   fa4coa,Anteiso-C15:0 CoA Anteisopentadecanoyl-CoA + Glycerol 3-phosphate + H+ → 1-anteisopentadecanoyl-sn-glycerol 3-phosphate (12-methyl-tetradecanoyl, anteiso-C15) + CoA  (cytoplasm)
   Genes: R2866_RS08260 or (unknown gene and R2866_RS01590)
   MetaNetX MNXR28666

75. anteisopentadecanoyl-1-acylglycerol-3-phosphate O-acyltransferase, EC 2.3.1.51
   1-anteisopentadecanoyl-sn-glycerol 3-phosphate (12-methyl-tetradecanoyl, anteiso-C15) + fa4coa,Anteiso-C15:0 CoA Anteisopentadecanoyl-CoA → CoA + H+ + 1,2-dianteisopentadecanoyl-sn-glycerol 3-phosphate (12-methyl-tetradecanoyl, anteiso-C15)  (cytoplasm)
   Genes: R2866_RS08325
   MetaNetX MNXR28675

76. anteisopentadecanoyl-phosphatidate cytidylyltransferase, EC 2.7.7.41
   CTP + H+ + 1,2-dianteisopentadecanoyl-sn-glycerol 3-phosphate (12-methyl-tetradecanoyl, anteiso-C15) → CDP-1,2-dianteisopentadecanoylglycerol (12-methyl-tetradecanoyl, anteiso-C15) + Diphosphate  (cytoplasm)
   Genes: R2866_RS07345
   MetaNetX MNXR80505

77. anteisopentadecanoyl-CDPdiacylglycerolsn-glycerol-3-phosphate 3-phosphatidyltransferase, EC 2.7.8.5
   CDP-1,2-dianteisopentadecanoylglycerol (12-methyl-tetradecanoyl, anteiso-C15) + Glycerol 3-phosphate → CMP + H+ + Phosphatidylglycerophosphate (12-methyl-tetradecanoyl, anteiso-C15)  (cytoplasm)
   Genes: R2866_RS02340
   MetaNetX MNXR28720

78. anteisopentadecanoyl-Phosphatidylglycerophosphate phosphohydrolase, EC 3.1.3.27
   H2O + Phosphatidylglycerophosphate (12-methyl-tetradecanoyl, anteiso-C15) → Phosphatidylglycerol (12-methyl-tetradecanoyl, anteiso-C15) + phosphate  (cytoplasm)
   Genes: R2866_RS04445 or R2866_RS01890
   MetaNetX MNXR28726

79. anteisopentadecanoyl-CDPdiacylglycerol-serine O-phosphatidyltransferase, EC 2.7.8.8
   CDP-1,2-dianteisopentadecanoylglycerol (12-methyl-tetradecanoyl, anteiso-C15) + L-serine → CMP + H+ + Phosphatidylserine (12-methyl-tetradecanoyl, anteiso-C15)  (cytoplasm)
   Genes: R2866_RS00755
   MetaNetX MNXR28687

80. anteisopentadecanoyl-phosphatidylserine decarboxylase, EC 4.1.1.65
   H+ + Phosphatidylserine (12-methyl-tetradecanoyl, anteiso-C15) → CO2 + Phosphatidylethanolamine (12-methyl-tetradecanoyl, anteiso-C15)  (cytoplasm)
   Genes: R2866_RS02135
   MetaNetX MNXR28693

81. anteisoheptadecanoyl-glycerol-3-phosphate O-acyltransferase, EC 2.3.1.15
   fa12coa,Anteiso-C17:0 CoA Anteisoheptadecanoyl-CoA + Glycerol 3-phosphate → 1-anteisoheptadecanoyl-sn-glycerol 3-phosphate (14-methyl-hexadecanoyl, anteiso-C17) + CoA  (cytoplasm)
   Genes: R2866_RS08260 or (R2866_RS01590 and unknown gene)
   MetaNetX MNXR28663

82. anteisoheptadecanoyl-1-acylglycerol-3-phosphate O-acyltransferase, EC 2.3.1.51
   1-anteisoheptadecanoyl-sn-glycerol 3-phosphate (14-methyl-hexadecanoyl, anteiso-C17) + fa12coa,Anteiso-C17:0 CoA Anteisoheptadecanoyl-CoA → CoA + 1,2-dianteisoheptadecanoyl-sn-glycerol 3-phosphate (14-methyl-hexadecanoyl, anteiso-C17)  (cytoplasm)
   Genes: R2866_RS08325
   MetaNetX MNXR28671

83. anteisoheptadecanoyl-phosphatidate cytidylyltransferase, EC 2.7.7.41
   CTP + H+ + 1,2-dianteisoheptadecanoyl-sn-glycerol 3-phosphate (14-methyl-hexadecanoyl, anteiso-C17) → CDP-1,2-dianteisoheptadecanoylglycerol (14-methyl-hexadecanoyl, anteiso-C17) + Diphosphate  (cytoplasm)
   Genes: R2866_RS07345
   MetaNetX MNXR80502

84. anteisoheptadecanoyl-CDPdiacylglycerolsn-glycerol-3-phosphate 3-phosphatidyltransferase, EC 2.7.8.5
   CDP-1,2-dianteisoheptadecanoylglycerol (14-methyl-hexadecanoyl, anteiso-C17) + Glycerol 3-phosphate → CMP + H+ + Phosphatidylglycerophosphate (14-methyl-hexadecanoyl, anteiso-C17)  (cytoplasm)
   Genes: R2866_RS02340
   MetaNetX MNXR28717

85. anteisoheptadecanoyl-Phosphatidylglycerophosphate phosphohydrolase, EC 3.1.3.27
   H2O + Phosphatidylglycerophosphate (14-methyl-hexadecanoyl, anteiso-C17) → Phosphatidylglycerol (14-methyl-hexadecanoyl, anteiso-C17) + phosphate  (cytoplasm)
   Genes: R2866_RS04445 or R2866_RS01890
   MetaNetX MNXR28723

86. anteisoheptadecanoyl-CDPdiacylglycerol-serine O-phosphatidyltransferase, EC 2.7.8.8
   CDP-1,2-dianteisoheptadecanoylglycerol (14-methyl-hexadecanoyl, anteiso-C17) + L-serine → CMP + H+ + Phosphatidylserine (14-methyl-hexadecanoyl, anteiso-C17)  (cytoplasm)
   Genes: R2866_RS00755
   MetaNetX MNXR28684

87. anteisoheptadecanoyl-phosphatidylserine decarboxylase, EC 4.1.1.65
   H+ + Phosphatidylserine (14-methyl-hexadecanoyl, anteiso-C17) → CO2 + Phosphatidylethanolamine (14-methyl-hexadecanoyl, anteiso-C17)  (cytoplasm)
   Genes: R2866_RS02135
   MetaNetX MNXR28690

88. isotetradecanoyl-glycerol-3-phosphate O-acyltransferase, EC 2.3.1.15
   Glycerol 3-phosphate + H+ + fa1coa,Iso-C14:0 CoA Isotetradecanoyl-CoA → 1-isotetradecanoyl-sn-glycerol 3-phosphate (12-methyl-tridecanoyl, iso-C14) + CoA  (cytoplasm)
   Genes: R2866_RS08260 or (R2866_RS01590 and unknown gene)
   MetaNetX MNXR28664

89. isotetradecanoyl-1-acylglycerol-3-phosphate O-acyltransferase, EC 2.3.1.51
   1-isotetradecanoyl-sn-glycerol 3-phosphate (12-methyl-tridecanoyl, iso-C14) + fa1coa,Iso-C14:0 CoA Isotetradecanoyl-CoA → CoA + H+ + 1,2-diisotetradecanoyl-sn-glycerol 3-phosphate (12-methyl-tridecanoyl, iso-C14)  (cytoplasm)
   Genes: R2866_RS08325
   MetaNetX MNXR28673